adenosine deoxyribonucleotides de novo biosynthesis II in an organism or community that the file does not name
Subsystem of CAG-269_sp904419495 (ParkinsonLab/Chicken_microbiome), a genome-scale metabolic model of an organism or community that the file does not name. It holds 4 reactions and 1 gene.

1. Anaerobic Adenosine desoxribonucleotide-triphosphate reductase, EC 1.1.98.6
   H+ + ATP + Formate -> H2O + CO2 + dATP  (cytosol)
   Genes: k141_824_2301_184

2. Anaerobic Cytosine desoxribonucleotide-triphosphate reductase, EC 1.1.98.6
   H+ + Formate + CTP -> H2O + CO2 + dCTP  (cytosol)
   Genes: k141_824_2301_184

3. Anaerobic Guanine desoxribonucleotide-triphosphate reductase, EC 1.1.98.6
   H+ + Formate + GTP -> H2O + CO2 + dGTP  (cytosol)
   Genes: k141_824_2301_184

4. Anaerobic Uridine desoxribonucleotide-triphosphate reductase, EC 1.1.98.6
   H+ + Formate + UTP -> H2O + CO2 + dUTP  (cytosol)
   Genes: k141_824_2301_184